Citric Acid Cycle in an organism or community that the file does not name
Subsystem of SRR9222239.asm1 (Gibbons-Lab/2021_microbiome_course_data), a genome-scale metabolic model of an organism or community that the file does not name. It holds 12 reactions and 13 genes.
The model file names no subsystems; reactions are grouped by the subsystem or pathway that their identifiers have in BiGG, VMH, KEGG or MetaCyc, so a group may be only a fragment of its pathway.

1. Fumarate reductase, EC 1.3.99.1
   2-Demethylmenaquinol 8 + Fumarate → 2-Demethylmenaquinone 8 + Succinate  (cytosol)
   MetaNetX MNXR99639

2. Succinyl-CoA synthetase (ADP-forming), EC 6.2.1.5
   ATP + CoA + Succinate ⇌ ADP + Phosphate + Succinyl-CoA  (cytosol)
   Rhea 17661, 17662; KEGG R00405; MetaNetX MNXR104635

3. Fumarase, EC 4.2.1.2
   Fumarate + H2O ⇌ L-Malate  (cytosol)
   Rhea 12460, 12461; KEGG R01082; MetaNetX MNXR99705

4. Malate dehydrogenase, EC 1.1.1.299, 1.1.1.37
   L-Malate + NAD+ ⇌ H+ + NADH + Oxaloacetate  (cytosol)
   Genes: k141_155_46 or k141_41_26
   Rhea 21432, 21433; KEGG R00342; MetaNetX MNXR101439

5. Citrate synthase, EC 2.3.3.1, 2.3.3.16, 2.3.3.3
   Acetyl-CoA + H2O + Oxaloacetate → Citrate + CoA + H+  (cytosol)
   Genes: k141_144_42
   Rhea 16845, 16846; KEGG R00351; MetaNetX MNXR96920

6. Aconitate hydratase, EC 4.2.1.3
   Citrate ⇌ Isocitrate  (cytosol)
   Genes: k141_144_41 or k141_93_30 or k141_93_31
   Rhea 10336, 10337; KEGG R01324; MetaNetX MNXR95384

7. Aconitase (half-reaction B, Isocitrate hydro-lyase), EC 4.2.1.3
   Cis-Aconitate + H2O ⇌ Isocitrate  (cytosol)
   Genes: k141_144_41 or k141_93_31
   Rhea 22144, 22145; KEGG R01900; MetaNetX MNXR95387

8. Isocitrate dehydrogenase (NADP), EC 1.1.1.42
   Isocitrate + NADP+ ⇌ 2-Oxoglutarate + CO2 + NADPH  (cytosol)
   Genes: k141_144_43
   Rhea 19629, 19630; KEGG R00267; MetaNetX MNXR100781

9. 2-Oxogluterate dehydrogenase, EC 1.2.1.52, 1.2.4.2, 1.8.1.4, 2.3.1.61
   2-Oxoglutarate + CoA + NAD+ → CO2 + NADH + Succinyl-CoA  (cytosol)
   Genes: k141_139_40 or k141_139_41 or (k141_124_39 and k141_139_41) or (k141_139_40 and k141_139_41) or (k141_139_40 and k141_22_19)
   Rhea 27786, 27787; KEGG R08549; MetaNetX MNXR95655

10. 2 oxoglutarate decarboxylase, EC 4.1.1.71
   2-Oxoglutarate + H+ → CO2 + Succinic semialdehyde  (cytosol)
   Genes: k141_58_14
   Rhea 10524, 10525; KEGG R00272; MetaNetX MNXR102243

11. Aconitase (half-reaction A, Citrate hydro-lyase), EC 4.2.1.3
   Citrate ⇌ Cis-Aconitate + H2O  (cytosol)
   Genes: k141_144_41 or k141_93_31
   Rhea 10228, 10229; KEGG R01325; MetaNetX MNXR95386

12. Succinate dehydrogenase, EC 1.3.5.1
   FADH2 + Fumarate → FAD + Succinate  (cytosol)
   Genes: k141_61_41
   Rhea 30343, 30344; KEGG R00408; MetaNetX MNXR99636